SRR9220104.asm1 (Gibbons-Lab/2021_microbiome_course_data): Pyruvate metabolism
Organism: an organism or community that the file does not name
20 reactions and 43 genes.
The model file names no subsystems; reactions are grouped by the subsystem or pathway that their identifiers have in BiGG, VMH, KEGG or MetaCyc, so a group may be only a fragment of its pathway.

1. AADb
   Acetate + ATP <=> Acetyl-adenylate + Diphosphate  (cytosol)
   Genes: k141_751_231

2. AADa
   Acetyl-adenylate + Coenzyme A <=> Acetyl-CoA + AMP  (cytosol)
   Genes: k141_751_231

3. Acetaldehyde dehydrogenase (acetylating) (ACALD), EC 1.2.1.10
   Acetaldehyde + Coenzyme A + Nicotinamide adenine dinucleotide <=> Acetyl-CoA + H+ + Nicotinamide adenine dinucleotide - reduced  (cytosol)
   Genes: k141_107_138 or k141_440_189 or k141_510_139 or k141_605_129

4. Phosphotransacetylase (PTAr), EC 2.3.1.8
   Acetyl-CoA + Phosphate <=> Acetyl phosphate + Coenzyme A  (cytosol)
   Genes: k141_441_454 or k141_510_131 or k141_510_136

5. Acetate kinase (ACKr), EC 2.7.2.1, 2.7.2.15
   Acetate + ATP <=> Acetyl phosphate + ADP  (cytosol)
   Genes: k141_441_453 or k141_442_147 or k141_605_227

6. Succinyl-CoA:acetate CoA transferase (SUCOAACTr), EC 2.8.3.18
   Acetate + Succinyl-CoA <=> Acetyl-CoA + Succinate  (cytosol)
   Genes: k141_605_21

7. 2-alpha-Hydroxyethylthiamine diphosphate lipoamide (ACLS_d)
   Hydroxy ethyl Thiamin diphosphate + Lipoamide <=> S-Acetyldihydrolipoamide + Thiamine diphosphate  (cytosol)
   Genes: k141_251_261

8. Acetyl-CoA synthetase (ACS), EC 6.2.1.1
   Acetate + ATP + Coenzyme A => Acetyl-CoA + AMP + Diphosphate  (cytosol)
   Genes: k141_510_4 or k141_751_231

9. Alcohol dehydrogenase (L-lactaldehyde) (ALCD22_L), EC 1.1.1.21, 1.1.1.6, 1.1.1.78
   L-Lactaldehyde + Nicotinamide adenine dinucleotide <=> H+ + Methylglyoxal + Nicotinamide adenine dinucleotide - reduced  (cytosol)
   Genes: k141_107_133 or k141_107_78

10. Aldose reductase (acetol) (ALR3)
   Acetol cytosol + H+ + Nicotinamide adenine dinucleotide phosphate - reduced => (S)-Propane-1,2-diol + Nicotinamide adenine dinucleotide phosphate  (cytosol)
   Genes: k141_440_189 or k141_605_130

11. (S)-Malate:(acceptor) oxidoreductase (DMALRED), EC 1.1.5.4
   Flavin adenine dinucleotide oxidized + L-Malate => Flavin adenine dinucleotide reduced + Oxaloacetate  (cytosol)
   Genes: k141_441_374

12. Oxaloacetate decarboxylase (OAADC), EC 1.1.1.38, 1.1.1.40, 4.1.1.3
   H+ + Oxaloacetate => CO2 + Pyruvate  (cytosol)
   Genes: k141_442_148 or k141_510_131

13. D-lactate dehydrogenase (LDH_D), EC 1.1.1.28
   D-Lactate + Nicotinamide adenine dinucleotide <=> H+ + Nicotinamide adenine dinucleotide - reduced + Pyruvate  (cytosol)
   Genes: k141_440_71 or k141_442_450 or k141_605_93

14. Pyruvate formate lyase (PFL), EC 2.3.1.54
   Coenzyme A + Pyruvate => Acetyl-CoA + Formate  (cytosol)
   Genes: k141_441_277 or k141_510_9 or k141_757_20 or (k141_441_277 and k141_441_278) or (k141_441_278 and k141_510_9) or (k141_441_278 and k141_605_226) or (k141_442_548 and k141_442_549) or (k141_655_2 and k141_757_20) or (k141_757_19 and k141_757_20) or (k141_441_277 and k141_441_278 and k141_510_9)

15. Pyruvate flavodoxin oxidoreductase (PFOR), EC 1.2.7.-, 1.2.7.1
   Coenzyme A + Flavodoxin (oxidized) - obsolete + H+ + Pyruvate => Acetyl-CoA + CO2 + Flavodoxin (reduced) - obsolete  (cytosol)
   Genes: (k141_440_74 and k141_521_141) or (k141_440_74 and k141_536_4)

16. D-Lactaldehyde NAD+ oxidoreductase (glutathione-formylating) (LALDO)
   Reduced glutathione + D-Lactaldehyde + Nicotinamide adenine dinucleotide <=> H+ + (R)-S-Lactoylglutathione + Nicotinamide adenine dinucleotide - reduced  (cytosol)
   Genes: k141_107_133

17. L LACD (L_LACD)
   2 Ferricytochrome c C42H52FeN8O6S2 + L-Lactate => 2 Ferrocytochrome c C42H53FeN8O6S2 + Pyruvate  (cytosol)
   Genes: k141_374_52

18. Sodium transport out via ABC system (NAabcO), EC 3.6.3.15, 3.6.3.7
   ATP [cytosol] + H2O [cytosol] + Sodium [cytosol] => ADP [cytosol] + H+ [cytosol] + Sodium [extracellular space] + Phosphate [cytosol]
   Genes: k141_335_35

19. Alcohol dehydrogenase  reverse rxn  acetaldehyde   ethanol (ALCD2ir), EC 1.1.1.1, 1.1.1.71
   Acetaldehyde + H+ + Nicotinamide adenine dinucleotide - reduced <=> Ethanol + Nicotinamide adenine dinucleotide  (cytosol)
   Genes: k141_106_16 or k141_107_133 or k141_107_163 or k141_374_36 or k141_510_43 or k141_605_356 or k141_751_251

20. Alcohol dehydrogenase (ethanol) (ALCD2x), EC 1.1.1.1, 1.1.1.71
   Ethanol + Nicotinamide adenine dinucleotide <=> Acetaldehyde + H+ + Nicotinamide adenine dinucleotide - reduced  (cytosol)
   Genes: k141_106_16 or k141_107_133 or k141_374_36 or k141_440_189 or k141_510_141